KBase model GCF_000092505.1: Galactose metabolism
Organism: Leuconostoc kimchii IMSNU 11154
7 reactions and 12 genes.
The model file names no subsystems; reactions are grouped by the subsystem or pathway that their identifiers have in BiGG, VMH, KEGG or MetaCyc, so a group may be only a fragment of its pathway.

reaction | equation | compartment | EC | gene rule | PMID
rxn02314_c0: ATP:D-tagatose-6-phosphate 1-phosphotransferase | ATP + D-Tagatose 6-phosphate <=> ADP + H+ + D-Tagatose 1,6-biphosphate | cytosol | 2.7.1.11, 2.7.1.144, 2.7.1.56 | LKI_RS09005 | -
rxn00214_c0: UDPglucose 4-epimerase | UDP-glucose <=> UDP-galactose | cytosol | 5.1.3.2 | LKI_RS07430 and LKI_RS07155 | -
rxn00358_c0: UDP-D-galactopyranose furanomutase | UDP-galactose <=> UDP-D-galacto-1,4-furanose | cytosol | 5.4.99.9 | LKI_RS09395 | -
rxn00355_c0: UTP:alpha-D-galactose-1-phosphate uridylyltransferase | UTP + D-Galactose 1-phosphate <=> PPi + UDP-galactose | cytosol | 2.7.7.10 | LKI_RS01165 | -
rxn00575_c0: sucrose glucohydrolase | H2O + Sucrose => D-Glucose + D-Fructose | cytosol | 3.2.1.10, 3.2.1.20, 3.2.1.48 | LKI_RS10445 and LKI_RS01745 and LKI_RS01200 and LKI_RS01755 and LKI_RS07635 | -
rxn01737_c0: Raffinose fructohydrolase | H2O + Melitose => D-Fructose + Melibiose | cytosol | 3.2.1.26 | LKI_RS00185 | -
rxn00808_c0: ATP:D-galactose 1-phosphotransferase | ATP + Galactose <=> ADP + H+ + D-Galactose 1-phosphate | cytosol | 2.7.1.6 | LKI_RS01160 | -